One subsystem of Path2Models BMID000000142090, a genome-scale metabolic model of Ralstonia solanacearum (strain Po82): 20 reactions and 12 genes.
The model assigns no subsystems; reactions are grouped by the KEGG pathway of their KEGG reaction, so a group may be only a fragment of its pathway. Arrows are two-way because the pipeline did not curate directions.

reaction | equation | compartment | EC | gene rule | PMID
butanoyl-CoA:acetyl-CoA C-butanoyltransferase | CoA + 3-oxohexanoyl-CoA ⇌ acetyl-CoA(4-) + butanoyl-CoA | intracellular | 2.3.1.155, 2.3.1.16, 2.3.1.9 | RSPO_c01713 or RSPO_c01719 or RSPO_c01797 or RSPO_c03130 | -
(S)-hydroxyhexanoyl-CoA:NAD+ oxidoreductase | H(+) + NADH(2-) + 3-oxohexanoyl-CoA ⇌ (S)-3-hydroxyhexanoyl-CoA + NAD(+) | intracellular | 1.1.1.211, 1.1.1.35 | RSPO_c02920 | -
(S)-Hydroxyhexanoyl-CoA hydro-lyase | H2O + trans-hex-2-enoyl-CoA ⇌ (S)-3-hydroxyhexanoyl-CoA | intracellular | 4.2.1.-, 4.2.1.17, 4.2.1.74 | RSPO_c00636 or RSPO_c03100 | -
(S)-hydroxyoctanoyl-CoA:NAD+ oxidoreductase | H(+) + NADH(2-) + 3-oxooctanoyl-CoA ⇌ (S)-3-hydroxyoctanoyl-CoA + NAD(+) | intracellular | 1.1.1.211, 1.1.1.35 | RSPO_c02920 | -
(S)-Hydroxyoctanoyl-CoA hydro-lyase | H2O + trans-oct-2-enoyl-CoA ⇌ (S)-3-hydroxyoctanoyl-CoA | intracellular | 4.2.1.17, 4.2.1.74 | RSPO_c00636 or RSPO_c03100 | -
(S)-hydroxydecanoyl-CoA:NAD+ oxidoreductase | H(+) + NADH(2-) + 3-oxodecanoyl-CoA ⇌ (S)-3-hydroxydecanoyl-CoA + NAD(+) | intracellular | 1.1.1.211, 1.1.1.35 | RSPO_c02920 | -
(S)-Hydroxydecanoyl-CoA hydro-lyase | H2O + trans-dec-2-enoyl-CoA ⇌ (S)-3-hydroxydecanoyl-CoA | intracellular | 4.2.1.17, 4.2.1.74 | RSPO_c00636 or RSPO_c03100 | -
(S)-3-hydroxydodecanoyl-CoA:NAD+ oxidoreductase | H(+) + NADH(2-) + 3-oxolauroyl-CoA ⇌ (S)-3-hydroxylauroyl-CoA + NAD(+) | intracellular | 1.1.1.211, 1.1.1.35 | RSPO_c02920 | -
(S)-3-Hydroxydodecanoyl-CoA hydro-lyase | H2O + trans-dodec-2-enoyl-CoA(4-) ⇌ (S)-3-hydroxylauroyl-CoA | intracellular | 4.2.1.17, 4.2.1.74 | RSPO_c00636 or RSPO_c03100 | -
(S)-3-Hydroxytetradecanoyl-CoA:NAD+ oxidoreductase | H(+) + NADH(2-) + 3-oxotetradecanoyl-CoA ⇌ (S)-3-hydroxytetradecanoyl-CoA + NAD(+) | intracellular | 1.1.1.211, 1.1.1.35 | RSPO_c02920 | -
(S)-3-Hydroxytetradecanoyl-CoA hydro-lyase | H2O + trans-tetradec-2-enoyl-CoA ⇌ (S)-3-hydroxytetradecanoyl-CoA | intracellular | 4.2.1.17, 4.2.1.74 | RSPO_c00636 or RSPO_c03100 | -
(S)-3-Hydroxyhexadecanoyl-CoA:NAD+ oxidoreductase | H(+) + NADH(2-) + 3-oxopalmitoyl-CoA(4-) ⇌ NAD(+) + (S)-3-hydroxypalmitoyl-CoA | intracellular | 1.1.1.211, 1.1.1.35 | RSPO_c02920 | -
(S)-3-Hydroxyhexadecanoyl-CoA hydro-lyase | H2O + (E)-hexadec-2-enoyl-CoA ⇌ (S)-3-hydroxypalmitoyl-CoA | intracellular | 4.2.1.17, 4.2.1.74 | RSPO_c00636 or RSPO_c03100 | -
hexadecanoyl-CoA:NADP+ trans-2-oxidoreductase | H(+) + (E)-hexadec-2-enoyl-CoA + NADPH ⇌ NADP(+) + palmitoyl-CoA | intracellular | 1.3.1.38, 1.3.1.8 | RSPO_c02849 | -
trans-Tetradec-2-enoyl-CoA reductase | H(+) + NADPH + trans-tetradec-2-enoyl-CoA ⇌ myristoyl-CoA(4-) + NADP(+) | intracellular | 1.3.1.38, 1.3.1.8 | RSPO_c02849 | -
trans-Dodec-2-enoyl-CoA reductase | H(+) + NADPH + trans-dodec-2-enoyl-CoA(4-) ⇌ lauroyl-CoA(4-) + NADP(+) | intracellular | 1.3.1.38, 1.3.1.8 | RSPO_c02849 | -
trans-Dec-2-enoyl-CoA reductase | H(+) + trans-dec-2-enoyl-CoA + NADPH ⇌ decanoyl-CoA + NADP(+) | intracellular | 1.3.1.38, 1.3.1.8 | RSPO_c02849 | -
trans-Oct-2-enoyl-CoA reductase | H(+) + NADPH + trans-oct-2-enoyl-CoA ⇌ octanoyl-CoA(4-) + NADP(+) | intracellular | 1.3.1.38, 1.3.1.8 | RSPO_c02849 | -
trans-Hex-2-enoyl-CoA reductase | H(+) + NADPH + trans-hex-2-enoyl-CoA ⇌ NADP(+) + hexanoyl-CoA | intracellular | 1.3.1.38, 1.3.1.8 | RSPO_c02849 | -
Palmitoyl-CoA hydrolase | H2O + palmitoyl-CoA ⇌ H(+) + palmitate + CoA | intracellular | 3.1.2.2, 3.1.2.22 | RSPO_c01754 or RSPO_c00651 or RSPO_c02852 or RSPO_c03295 | -

Subsystem: Fatty acid elongation